One subsystem of AGORA2 Staphylococcus epidermidis VCU128, a genome-scale metabolic model of Staphylococcus epidermidis VCU128, version 2.01: 4 reactions and 7 genes.

1. Oxaloacetate Decarboxylase, EC 1.1.1.38, 1.1.1.40, 4.1.1.-, 4.1.1.3
   H+ + Oxaloacetate -> CO2 + Pyruvate  (cytosol)
   Genes: WP_002490253.1 or SEVCU128_RS06825

2. ATP:(R)-Glycerate 3-Phosphotransferase Ec:2.7.1.31
   ATP + D-glycerate -> 3-Phospho-D-glycerate + ADP + H+  (cytosol)
   Genes: SEVCU128_RS02605 or WP_002490617.1 or WP_002490754.1 or SEVCU128_RS00690

3. Isocitrate:NADP+ Oxidoreductase (Decarboxylating) Ec:1.1.1.42
   Isocitrate + NADP+ <-> oxalatosuccinate(3-) + H+ + NADPH  (cytosol)
   Genes: SEVCU128_RS08715

4. Oxalosuccinate:NADP+ Oxidoreductase (Decarboxylating) Ec:1.1.1.42
   oxalatosuccinate(3-) + H+ -> 2-Oxoglutarate + CO2  (cytosol)
   Genes: SEVCU128_RS08715

Genes: WP_002490253.1, SEVCU128_RS06825, SEVCU128_RS08715, SEVCU128_RS02605, WP_002490617.1, WP_002490754.1, SEVCU128_RS00690

Subsystem: Unassigned